Path2Models BMID000000140594: Bisphenol degradation
Organism: Mycobacterium sp. (strain JDM601)
1 reaction and 1 gene.
The model assigns no subsystems; reactions are grouped by the KEGG pathway of their KEGG reaction, so a group may be only a fragment of its pathway. Arrows are two-way because the pipeline did not curate directions.

1. (4-hydroxyphenyl)ethan-1-one,NADPH:oxygen oxidoreductase (ester-forming), EC 1.14.13.84
   H2O + 4-hydroxyphenyl acetate + NADP(+) <-> H(+) + 4'-hydroxyacetophenone + dioxygen + NADPH  (intracellular)
   Genes: JDM601_3248